# Biosynthesis of cofactors - Gimesia benthica
KEGG pathway gim01240
Organism: Gimesia benthica (Prokaryotes > Bacteria > Planctomycetota > Gimesia)
Genes are placed on KEGG's reference pathway by orthology. The organism may not use every step.
Class: Pathway map

[Pyrimidine ribonucleotide biosynthesis, UMP => UDP/UTP,CDP/CTP (module M00052, complete in this genome)]
1) UMP <=> UDP. ATP + UMP <=> ADP + UDP (R00158, EC 2.7.4.22). Catalysed by uridylate kinase: F1728_28555.
2) UDP <=> UTP. ATP + UDP <=> ADP + UTP (R00156, EC 2.7.4.6). Catalysed by nucleoside-diphosphate kinase: F1728_08075.
3) UTP => CTP. ATP + UTP + Ammonia <=> ADP + Orthophosphate + CTP (R00571, EC 6.3.4.2). Catalysed by CTP synthase: F1728_28985. Alternatively: ATP + UTP + L-Glutamine + H2O <=> ADP + Orthophosphate + CTP + L-Glutamate (R00573, EC 6.3.4.2). Catalysed by CTP synthase: F1728_28985.
4) CTP <=> CDP. ATP + CDP <=> ADP + CTP (R00570, EC 2.7.4.6). Catalysed by nucleoside-diphosphate kinase: F1728_08075.

[Coenzyme A biosynthesis, pantothenate => CoA (module M00120, complete in this genome)]
1) Pantothenate => D-4'-Phosphopantothenate. ATP + Pantothenate <=> ADP + D-4'-Phosphopantothenate (R03018, EC 2.7.1.33). Catalysed by type III pantothenate kinase: F1728_11995.
2) D-4'-Phosphopantothenate => (R)-4'-Phosphopantothenoyl-L-cysteine. CTP + D-4'-Phosphopantothenate + L-Cysteine <=> CMP + Diphosphate + (R)-4'-Phosphopantothenoyl-L-cysteine (R04231, EC 6.3.2.5). Catalysed by phosphopantothenoylcysteine decarboxylase / phosphopantothenate---cysteine ligase: F1728_03950.
3) (R)-4'-Phosphopantothenoyl-L-cysteine => Pantetheine 4'-phosphate. (R)-4'-Phosphopantothenoyl-L-cysteine <=> Pantetheine 4'-phosphate + CO2 (R03269, EC 4.1.1.36). Catalysed by phosphopantothenoylcysteine decarboxylase / phosphopantothenate---cysteine ligase: F1728_03950.
4) Pantetheine 4'-phosphate => Dephospho-CoA. ATP + Pantetheine 4'-phosphate <=> Diphosphate + Dephospho-CoA (R03035, EC 2.7.7.3). Catalysed by pantetheine-phosphate adenylyltransferase: coaD (F1728_10435).
5) Dephospho-CoA => CoA. ATP + Dephospho-CoA <=> ADP + CoA (R00130, EC 2.7.1.24). Catalysed by dephospho-CoA kinase: F1728_26255.

[Biotin biosynthesis, pimeloyl-ACP/CoA => biotin (module M00123, complete in this genome)]
1) Pimeloyl-[acyl-carrier protein] => 8-Amino-7-oxononanoate. Pimeloyl-[acyl-carrier protein] + L-Alanine <=> 8-Amino-7-oxononanoate + Acyl-carrier protein + CO2 (R10124, EC 2.3.1.47). Catalysed by 8-amino-7-oxononanoate synthase: bioF (F1728_02440).
2) New starting compound: Pimeloyl-CoA => 8-Amino-7-oxononanoate. Pimeloyl-CoA + L-Alanine <=> 8-Amino-7-oxononanoate + CoA + CO2 (R03210, EC 2.3.1.47). Catalysed by 8-amino-7-oxononanoate synthase: bioF.
3) 8-Amino-7-oxononanoate => 7,8-Diaminononanoate. S-Adenosyl-L-methionine + 8-Amino-7-oxononanoate <=> S-Adenosyl-4-methylthio-2-oxobutanoate + 7,8-Diaminononanoate (R03231, EC 2.6.1.62). Catalysed by adenosylmethionine---8-amino-7-oxononanoate aminotransferase: bioA (F1728_28300).
4) 7,8-Diaminononanoate => Dethiobiotin. ATP + 7,8-Diaminononanoate + CO2 <=> ADP + Orthophosphate + Dethiobiotin (R03182, EC 6.3.3.3). Catalysed by dethiobiotin synthetase: bioD (F1728_16745).
5) Dethiobiotin => Biotin. Dethiobiotin + Sulfur donor + 2 S-Adenosyl-L-methionine + 2 e- + 2 H+ <=> Biotin + 2 L-Methionine + 2 5'-Deoxyadenosine (R01078, EC 2.8.1.6). Catalysed by biotin synthase: bioB (F1728_02350).

[Molybdenum cofactor biosynthesis, GTP => molybdenum cofactor (module M00880, complete in this genome)]
1) GTP => (8S)-3',8-Cyclo-7,8-dihydroguanosine 5'-triphosphate. GTP + S-Adenosyl-L-methionine + Reduced acceptor <=> (8S)-3',8-Cyclo-7,8-dihydroguanosine 5'-triphosphate + 5'-Deoxyadenosine + L-Methionine + Acceptor (R09394, EC 4.1.99.22). Catalysed by GTP 3',8-cyclase: moaA (F1728_17705).
2) (8S)-3',8-Cyclo-7,8-dihydroguanosine 5'-triphosphate => Precursor Z. (8S)-3',8-Cyclo-7,8-dihydroguanosine 5'-triphosphate + H2O <=> Precursor Z + Diphosphate (R11372, EC 4.6.1.17). Catalysed by cyclic pyranopterin monophosphate synthase: moaC (F1728_10355).
3) Precursor Z => Molybdopterin. Precursor Z + 2 Thiocarboxy-[sulfur-carrier protein] <=> Molybdopterin + 2 Sulfur-carrier protein (R09395, EC 2.8.1.12). Catalysed by molybdopterin synthase catalytic subunit: F1728_17700.
4) Molybdopterin => Adenylated molybdopterin. ATP + Molybdopterin <=> Diphosphate + Adenylated molybdopterin (R09726, EC 2.7.7.75). Catalysed by molybdopterin adenylyltransferase: F1728_26835.
5) Adenylated molybdopterin => Molybdoenzyme molybdenum cofactor. Adenylated molybdopterin + Molybdate <=> Molybdoenzyme molybdenum cofactor + AMP + H2O (R09735, EC 2.10.1.1). Catalysed by molybdopterin molybdotransferase: F1728_14715.

[Adenine ribonucleotide biosynthesis, IMP => ADP,ATP (module M00049, complete in this genome)]
1) IMP => N6-(1,2-Dicarboxyethyl)-AMP. GTP + IMP + L-Aspartate <=> GDP + Orthophosphate + N6-(1,2-Dicarboxyethyl)-AMP (R01135, EC 6.3.4.4). Catalysed by adenylosuccinate synthase: F1728_08095.
2) N6-(1,2-Dicarboxyethyl)-AMP => AMP. N6-(1,2-Dicarboxyethyl)-AMP <=> Fumarate + AMP (R01083, EC 4.3.2.2). Catalysed by adenylosuccinate lyase: F1728_20255.
3) AMP => ADP. ATP + AMP <=> 2 ADP (R00127, EC 2.7.4.3). Catalysed by adenylate kinase: F1728_21350.
4) ADP => ATP. ATP + NDP <=> ADP + Nucleoside triphosphate (R00331, EC 2.7.4.6). Catalysed by nucleoside-diphosphate kinase: F1728_08075.

[C1-unit interconversion, prokaryotes (module M00140, complete in this genome)]
1) Tetrahydrofolate => 5,10-Methylenetetrahydrofolate. 5,10-Methylenetetrahydrofolate + Glycine + H2O <=> Tetrahydrofolate + L-Serine (R00945, EC 2.1.2.1). Catalysed by glycine hydroxymethyltransferase: F1728_03140.
2) 5,10-Methylenetetrahydrofolate <=> 5,10-Methenyltetrahydrofolate. 5,10-Methylenetetrahydrofolate + NADP+ <=> 5,10-Methenyltetrahydrofolate + NADPH (R01220, EC 1.5.1.5). Catalysed by methylenetetrahydrofolate/methylenetetrahydromethanopterin dehydrogenase (NADP+): F1728_09270; methylenetetrahydrofolate dehydrogenase (NADP+) / methenyltetrahydrofolate cyclohydrolase: folD (F1728_26090).
3) 5,10-Methenyltetrahydrofolate <=> 10-Formyltetrahydrofolate. 5,10-Methenyltetrahydrofolate + H2O <=> 10-Formyltetrahydrofolate + H+ (R01655, EC 3.5.4.9). Catalysed by methylenetetrahydrofolate dehydrogenase (NADP+) / methenyltetrahydrofolate cyclohydrolase: folD.
4) 10-Formyltetrahydrofolate => Tetrahydrofolate. Tetrahydrofolate + Formate + ATP <=> ADP + Orthophosphate + 10-Formyltetrahydrofolate (R00943, EC 6.3.4.3). Catalysed by formate--tetrahydrofolate ligase: F1728_20740.

[Lipoic acid biosynthesis, plants and bacteria, octanoyl-ACP => dihydrolipoyl-E2/H (module M00881, complete in this genome)]
1) Octanoyl-[acp] => [Lipoyl-carrier protein E2]-N6-octanoyl-L-lysine. Octanoyl-[acp] + Lipoyl-carrier protein E2 <=> [Lipoyl-carrier protein E2]-N6-octanoyl-L-lysine + Acyl-carrier protein (R12427, EC 2.3.1.181). Catalysed by lipoyl(octanoyl) transferase: F1728_23400.
2) [Lipoyl-carrier protein E2]-N6-octanoyl-L-lysine => Enzyme N6-(dihydrolipoyl)lysine. [Lipoyl-carrier protein E2]-N6-octanoyl-L-lysine + [Fe-S] cluster scaffold protein carrying a [4Fe-4S]2+ cluster + 2 S-Adenosyl-L-methionine + 2 Reduced [2Fe-2S] ferredoxin + 8 H+ <=> Enzyme N6-(dihydrolipoyl)lysine + [Fe-S] cluster scaffold protein + 2 Hydrogen sulfide + 4 Fe2+ + 2 L-Methionine + 2 5'-Deoxyadenosine + 2 Oxidized [2Fe-2S] ferredoxin (R12423, EC 2.8.1.8). Catalysed by lipoyl synthase: lipA (F1728_23395).
3) From the substrate of step 1: Octanoyl-[acp] => [Glycine cleavage system H]-N6-octanoyl-L-lysine. Octanoyl-[acp] + Glycine cleavage system H <=> [Glycine cleavage system H]-N6-octanoyl-L-lysine + Acyl-carrier protein (R12428, EC 2.3.1.181). Catalysed by lipoyl(octanoyl) transferase: F1728_23400; lipoyl(octanoyl) transferase: F1728_08765.
4) [Glycine cleavage system H]-N6-octanoyl-L-lysine => Dihydrolipoylprotein. [Glycine cleavage system H]-N6-octanoyl-L-lysine + [Fe-S] cluster scaffold protein carrying a [4Fe-4S]2+ cluster + 2 S-Adenosyl-L-methionine + 2 Reduced [2Fe-2S] ferredoxin + 8 H+ <=> Dihydrolipoylprotein + [Fe-S] cluster scaffold protein + 2 Hydrogen sulfide + 4 Fe2+ + 2 L-Methionine + 2 5'-Deoxyadenosine + 2 Oxidized [2Fe-2S] ferredoxin (R12424, EC 2.8.1.8). Catalysed by lipoyl synthase: lipA.

[Riboflavin biosynthesis, plants and bacteria, GTP => riboflavin/FMN/FAD (module M00125, partly present)]
1) GTP => 2,5-Diamino-6-(5-phospho-D-ribosylamino)pyrimidin-4(3H)-one. GTP + 4 H2O <=> Formate + 2,5-Diamino-6-(5-phospho-D-ribosylamino)pyrimidin-4(3H)-one + 2 Orthophosphate (R00425, EC 3.5.4.25). Catalysed by 3,4-dihydroxy 2-butanone 4-phosphate synthase / GTP cyclohydrolase II: ribA (F1728_08840).
2) 2,5-Diamino-6-(5-phospho-D-ribosylamino)pyrimidin-4(3H)-one => 5-Amino-6-(5'-phosphoribosylamino)uracil. 2,5-Diamino-6-(5-phospho-D-ribosylamino)pyrimidin-4(3H)-one + H2O <=> 5-Amino-6-(5'-phosphoribosylamino)uracil + Ammonia (R03459, EC 3.5.4.26). Catalysed by diaminohydroxyphosphoribosylaminopyrimidine deaminase / 5-amino-6-(5-phosphoribosylamino)uracil reductase: ribD (F1728_15870).
3) 5-Amino-6-(5'-phosphoribosylamino)uracil => 5-Amino-6-(5'-phospho-D-ribitylamino)uracil. 5-Amino-6-(5'-phospho-D-ribitylamino)uracil + NADP+ <=> 5-Amino-6-(5'-phosphoribosylamino)uracil + NADPH + H+ (R03458, EC 1.1.1.193). Catalysed by diaminohydroxyphosphoribosylaminopyrimidine deaminase / 5-amino-6-(5-phosphoribosylamino)uracil reductase: ribD.
4) 5-Amino-6-(5'-phospho-D-ribitylamino)uracil => 5-Amino-6-(1-D-ribitylamino)uracil. Reaction R07280. No gene is listed for this step.
5) New starting compound: D-Ribulose 5-phosphate => L-3,4-Dihydroxybutan-2-one 4-phosphate. D-Ribulose 5-phosphate <=> L-3,4-Dihydroxybutan-2-one 4-phosphate + Formate (R07281, EC 4.1.99.12). Catalysed by 3,4-dihydroxy 2-butanone 4-phosphate synthase / GTP cyclohydrolase II: ribA.
6) 5-Amino-6-(1-D-ribitylamino)uracil + L-3,4-Dihydroxybutan-2-one 4-phosphate => 6,7-Dimethyl-8-(D-ribityl)lumazine. 5-Amino-6-(1-D-ribitylamino)uracil + L-3,4-Dihydroxybutan-2-one 4-phosphate <=> 6,7-Dimethyl-8-(D-ribityl)lumazine + 2 H2O + Orthophosphate (R04457, EC 2.5.1.78). Catalysed by 6,7-dimethyl-8-ribityllumazine synthase: F1728_26245.
7) 6,7-Dimethyl-8-(D-ribityl)lumazine => Riboflavin. 2 6,7-Dimethyl-8-(D-ribityl)lumazine <=> Riboflavin + 5-Amino-6-(1-D-ribitylamino)uracil (R00066, EC 2.5.1.9). Catalysed by riboflavin synthase: F1728_14770.
8) Riboflavin => FMN. ATP + Riboflavin <=> ADP + FMN (R00549, EC 2.7.1.26). Catalysed by riboflavin kinase / FMN adenylyltransferase: F1728_02500.
9) FMN => FAD. ATP + FMN <=> Diphosphate + FAD (R00161, EC 2.7.7.2). Catalysed by riboflavin kinase / FMN adenylyltransferase: F1728_02500.

[Heme biosynthesis, plants and bacteria, glutamate => heme (module M00121, partly present)]
1) L-Glutamate => L-Glutamyl-tRNA(Glu). Reaction R05578. No gene is listed for this step.
2) L-Glutamyl-tRNA(Glu) => (S)-4-Amino-5-oxopentanoate. L-Glutamyl-tRNA(Glu) + NADPH + H+ <=> (S)-4-Amino-5-oxopentanoate + tRNA(Glu) + NADP+ (R04109, EC 1.2.1.70). Catalysed by glutamyl-tRNA reductase: F1728_03850.
3) (S)-4-Amino-5-oxopentanoate => 5-Aminolevulinate. 5-Aminolevulinate <=> (S)-4-Amino-5-oxopentanoate (R02272, EC 5.4.3.8). Catalysed by glutamate-1-semialdehyde 2,1-aminomutase: hemL (F1728_21560), F1728_22405, F1728_23490.
4) 5-Aminolevulinate => Porphobilinogen. 2 5-Aminolevulinate <=> Porphobilinogen + 2 H2O (R00036, EC 4.2.1.24). Catalysed by porphobilinogen synthase: hemB (F1728_22820).
5) Porphobilinogen => Hydroxymethylbilane. 4 Porphobilinogen + H2O <=> Hydroxymethylbilane + 4 Ammonia (R00084, EC 2.5.1.61). Catalysed by hydroxymethylbilane synthase: hemC (F1728_17320).
6) Hydroxymethylbilane => Uroporphyrinogen III. Hydroxymethylbilane <=> Uroporphyrinogen III + H2O (R03165, EC 4.2.1.75). Catalysed by uroporphyrinogen-III synthase: F1728_02620; uroporphyrinogen III methyltransferase / synthase: cobA (F1728_17125).
7) Uroporphyrinogen III => Coproporphyrinogen III. Uroporphyrinogen III <=> Coproporphyrinogen III + 4 CO2 (R03197, EC 4.1.1.37). Catalysed by uroporphyrinogen decarboxylase: hemE (F1728_02615).
8) Coproporphyrinogen III => Protoporphyrinogen IX. Coproporphyrinogen III + 2 S-Adenosyl-L-methionine <=> Protoporphyrinogen IX + 2 CO2 + 2 L-Methionine + 2 5'-Deoxyadenosine (R06895, EC 1.3.98.3). Catalysed by oxygen-independent coproporphyrinogen III oxidase: F1728_11485.
9) Protoporphyrinogen IX => Protoporphyrin. Reaction R03222 or R09489 or R12605. No gene is listed for this step.
10) Protoporphyrin => Heme. Protoporphyrin + Fe2+ <=> Heme + 2 H+ (R00310, EC 4.98.1.1). Catalysed by protoporphyrin/coproporphyrin ferrochelatase: F1728_07890.

[Pimeloyl-ACP biosynthesis, BioC-BioH pathway, malonyl-ACP => pimeloyl-ACP (module M00572, partly present)]
1) Malonyl-[acyl-carrier protein] => Malonyl-[acp] methyl ester. Reaction R09543. No gene is listed for this step.
2) Malonyl-[acp] methyl ester => 3-Ketoglutaryl-[acp] methyl ester. Malonyl-[acp] methyl ester + Malonyl-[acyl-carrier protein] <=> 3-Ketoglutaryl-[acp] methyl ester + CO2 + Acyl-carrier protein (R10115, EC 2.3.1.179). Catalysed by 3-oxoacyl-[acyl-carrier-protein] synthase II: F1728_02010, F1728_08570, fabF (F1728_08575), fabF (F1728_17040), F1728_26940, F1728_30180.
3) 3-Ketoglutaryl-[acp] methyl ester => 3-Hydroxyglutaryl-[acp] methyl ester. 3-Ketoglutaryl-[acp] methyl ester + NADPH + H+ <=> 3-Hydroxyglutaryl-[acp] methyl ester + NADP+ (R10116, EC 1.1.1.100). Catalysed by 3-oxoacyl-[acyl-carrier protein] reductase: F1728_06715, F1728_08060, fabG (F1728_17055).
4) 3-Hydroxyglutaryl-[acp] methyl ester => Enoylglutaryl-[acp] methyl ester. 3-Hydroxyglutaryl-[acp] methyl ester <=> Enoylglutaryl-[acp] methyl ester + H2O (R10117, EC 4.2.1.59). Catalysed by 3-hydroxyacyl-[acyl-carrier-protein] dehydratase: F1728_12500, F1728_13695, F1728_17045, F1728_17060, F1728_26960.
5) Enoylglutaryl-[acp] methyl ester => Glutaryl-[acp] methyl ester. Enoylglutaryl-[acp] methyl ester + NADPH + H+ <=> Glutaryl-[acp] methyl ester + NADP+ (R10118, EC 1.3.1.10). Catalysed by enoyl-[acyl-carrier protein] reductase I: F1728_01955, F1728_21415.
6) Glutaryl-[acp] methyl ester => 3-Ketopimeloyl-[acp] methyl ester. Glutaryl-[acp] methyl ester + Malonyl-[acyl-carrier protein] <=> 3-Ketopimeloyl-[acp] methyl ester + CO2 + Acyl-carrier protein (R10119, EC 2.3.1.179). Catalysed by 3-oxoacyl-[acyl-carrier-protein] synthase II: F1728_02010, F1728_08570, fabF, F1728_26940, F1728_30180.
7) 3-Ketopimeloyl-[acp] methyl ester => 3-Hydroxypimeloyl-[acp] methyl ester. 3-Ketopimeloyl-[acp] methyl ester + NADPH + H+ <=> 3-Hydroxypimeloyl-[acp] methyl ester + NADP+ (R10120, EC 1.1.1.100). Catalysed by 3-oxoacyl-[acyl-carrier protein] reductase: F1728_06715, F1728_08060, fabG.
8) 3-Hydroxypimeloyl-[acp] methyl ester => Enoylpimeloyl-[acp] methyl ester. 3-Hydroxypimeloyl-[acp] methyl ester <=> Enoylpimeloyl-[acp] methyl ester + H2O (R10121, EC 4.2.1.59). Catalysed by 3-hydroxyacyl-[acyl-carrier-protein] dehydratase: F1728_12500, F1728_13695, F1728_17045, F1728_17060, F1728_26960.
9) Enoylpimeloyl-[acp] methyl ester => Pimeloyl-[acyl-carrier protein] methyl ester. Enoylpimeloyl-[acp] methyl ester + NADPH + H+ <=> Pimeloyl-[acyl-carrier protein] methyl ester + NADP+ (R10122, EC 1.3.1.10). Catalysed by enoyl-[acyl-carrier protein] reductase I: F1728_01955, F1728_21415.
10) Pimeloyl-[acyl-carrier protein] methyl ester => Pimeloyl-[acyl-carrier protein]. Reaction R09725. No gene is listed for this step.

[Heme biosynthesis, bacteria, glutamyl-tRNA => coproporphyrin III => heme (module M00926, partly present)]
1) L-Glutamyl-tRNA(Glu) => (S)-4-Amino-5-oxopentanoate. Reaction R04109 (F1728_03850), as in step 2 of module M00121.
2) (S)-4-Amino-5-oxopentanoate => 5-Aminolevulinate. Reaction R02272 (hemL, F1728_22405, F1728_23490), as in step 3 of module M00121.
3) 5-Aminolevulinate => Porphobilinogen. Reaction R00036 (hemB), as in step 4 of module M00121.
4) Porphobilinogen => Hydroxymethylbilane. Reaction R00084 (hemC), as in step 5 of module M00121.
5) Hydroxymethylbilane => Uroporphyrinogen III. Reaction R03165 (F1728_02620, cobA), as in step 6 of module M00121.
6) Uroporphyrinogen III => Coproporphyrinogen III. Reaction R03197 (hemE), as in step 7 of module M00121.
7) Coproporphyrinogen III => Coproporphyrin III. Reaction R04178. No gene is listed for this step.
8) Coproporphyrin III => Fe-coproporphyrin III. Fe-coproporphyrin III + 2 H+ <=> Coproporphyrin III + Fe2+ (R11329, EC 4.99.1.9). Catalysed by protoporphyrin/coproporphyrin ferrochelatase: F1728_07890.
9) Fe-coproporphyrin III => Heme. Fe-coproporphyrin III + 2 Hydrogen peroxide <=> Heme + 2 CO2 + 4 H2O (R11522, EC 1.3.98.5). Catalysed by hydrogen peroxide-dependent heme synthase: F1728_00475.

[Siroheme biosynthesis, glutamyl-tRNA => siroheme (module M00846, partly present)]
1) L-Glutamyl-tRNA(Glu) => (S)-4-Amino-5-oxopentanoate. Reaction R04109 (F1728_03850), as in step 2 of module M00121.
2) (S)-4-Amino-5-oxopentanoate => 5-Aminolevulinate. Reaction R02272 (hemL, F1728_22405, F1728_23490), as in step 3 of module M00121.
3) 5-Aminolevulinate => Porphobilinogen. Reaction R00036 (hemB), as in step 4 of module M00121.
4) Porphobilinogen => Hydroxymethylbilane. Reaction R00084 (hemC), as in step 5 of module M00121.
5) Hydroxymethylbilane => Uroporphyrinogen III. Reaction R03165 (F1728_02620, cobA), as in step 6 of module M00121.
6) Uroporphyrinogen III => Precorrin 2. 2 S-Adenosyl-L-methionine + Uroporphyrinogen III <=> 2 S-Adenosyl-L-homocysteine + Precorrin 2 (R03194, EC 2.1.1.107). Catalysed by uroporphyrinogen III methyltransferase / synthase: cobA.
7) Precorrin 2 => Sirohydrochlorin. Reaction R03947. No gene is listed for this step.
8) Sirohydrochlorin => Siroheme. Siroheme + 2 H+ <=> Fe2+ + Sirohydrochlorin (R02864, EC 4.99.1.4). Catalysed by sirohydrochlorin ferrochelatase: F1728_11755.

[De novo pyrimidine biosynthesis, glutamine (+ PRPP) => UMP (module M00051, partly present)]
1) L-Glutamine => Carbamoyl phosphate. 2 ATP + L-Glutamine + HCO3- + H2O <=> 2 ADP + Orthophosphate + L-Glutamate + Carbamoyl phosphate (R00575, EC 6.3.5.5). Catalysed by carbamoyl-phosphate synthase large subunit: carB (F1728_14600); carbamoyl-phosphate synthase small subunit: carA (F1728_08070).
2) Carbamoyl phosphate => N-Carbamoyl-L-aspartate. Carbamoyl phosphate + L-Aspartate <=> Orthophosphate + N-Carbamoyl-L-aspartate (R01397, EC 2.1.3.2). Catalysed by aspartate carbamoyltransferase catalytic subunit: F1728_02100.
3) N-Carbamoyl-L-aspartate => (S)-Dihydroorotate. (S)-Dihydroorotate + H2O <=> N-Carbamoyl-L-aspartate (R01993, EC 3.5.2.3). Catalysed by dihydroorotase: F1728_01930, F1728_02105.
4) (S)-Dihydroorotate => Orotate. (S)-Dihydroorotate + NAD+ <=> Orotate + H+ + NADH (R01869, EC 1.3.1.14). Catalysed by dihydroorotate dehydrogenase electron transfer subunit: F1728_28335; dihydroorotate dehydrogenase (NAD+) catalytic subunit: F1728_08355, F1728_26040.
5) Orotate + 5-Phospho-alpha-D-ribose 1-diphosphate => Orotidine 5'-phosphate. Orotidine 5'-phosphate + Diphosphate <=> Orotate + 5-Phospho-alpha-D-ribose 1-diphosphate (R01870, EC 2.4.2.10). Catalysed by orotate phosphoribosyltransferase: pyrE (F1728_12510).
6) Orotidine 5'-phosphate => UMP. Orotidine 5'-phosphate <=> UMP + CO2 (R00965, EC 4.1.1.23). Catalysed by orotidine-5'-phosphate decarboxylase: pyrF (F1728_11405).

[NAD biosynthesis, aspartate => quinolinate => NAD (module M00115, partly present)]
1) L-Aspartate => Iminoaspartate. Reaction R00481 or R07410 or R07407. No gene is listed for this step.
2) Iminoaspartate => Quinolinate. Quinolinate + 2 H2O + Orthophosphate <=> Iminoaspartate + Glycerone phosphate (R04292, EC 2.5.1.72). Catalysed by quinolinate synthase: nadA (F1728_30865).
3) Quinolinate => Nicotinate D-ribonucleotide. Nicotinate D-ribonucleotide + Diphosphate + CO2 <=> Quinolinate + 5-Phospho-alpha-D-ribose 1-diphosphate (R03348, EC 2.4.2.19). Catalysed by nicotinate-nucleotide pyrophosphorylase (carboxylating): nadC (F1728_11040).
4) Nicotinate D-ribonucleotide => Deamino-NAD+. ATP + Nicotinate D-ribonucleotide <=> Diphosphate + Deamino-NAD+ (R03005, EC 2.7.7.18). Catalysed by nicotinate-nucleotide adenylyltransferase: F1728_22705.
5) Deamino-NAD+ => NAD+. ATP + Deamino-NAD+ + Ammonia <=> AMP + Diphosphate + NAD+ (R00189, EC 6.3.1.5). Catalysed by NAD+ synthase: nadE (F1728_21365). Alternatively: ATP + Deamino-NAD+ + L-Glutamine + H2O <=> AMP + Diphosphate + NAD+ + L-Glutamate (R00257, EC 6.3.5.1). Catalysed by NAD+ synthase (glutamine-hydrolysing): F1728_12115, nadE (F1728_21965).

[Thiamine biosynthesis, prokaryotes, AIR (+ DXP/glycine) => TMP/TPP (module M00895, partly present)]
1) Sulfur-carrier protein => Adenylyl-[sulfur-carrier protein]. Reaction R07459. No gene is listed for this step.
2) Adenylyl-[sulfur-carrier protein] => Thiocarboxy-[sulfur-carrier protein]. Reaction R07461. No gene is listed for this step.
3) New starting compound: Glycine => Iminoglycine. Glycine + Oxygen <=> Iminoglycine + Hydrogen peroxide (R07463, EC 1.4.3.19). Catalysed by glycine oxidase: thiO (F1728_03545), F1728_26115.
4) 1-Deoxy-D-xylulose 5-phosphate + Iminoglycine + Thiocarboxy-[sulfur-carrier protein] => 2-[(2R,5Z)-2-Carboxy-4-methylthiazol-5(2H)-ylidene]ethyl phosphate. 1-Deoxy-D-xylulose 5-phosphate + Iminoglycine + Thiocarboxy-[sulfur-carrier protein] <=> 2-[(2R,5Z)-2-Carboxy-4-methylthiazol-5(2H)-ylidene]ethyl phosphate + Sulfur-carrier protein + 2 H2O (R10247, EC 2.8.1.10). Catalysed by thiazole synthase: F1728_13350.
5) 2-[(2R,5Z)-2-Carboxy-4-methylthiazol-5(2H)-ylidene]ethyl phosphate => 2-(2-Carboxy-4-methylthiazol-5-yl)ethyl phosphate. Reaction R09977. No gene is listed for this step.
6) New starting compound: Aminoimidazole ribotide => 4-Amino-2-methyl-5-(phosphooxymethyl)pyrimidine. Aminoimidazole ribotide + S-Adenosyl-L-methionine <=> 4-Amino-2-methyl-5-(phosphooxymethyl)pyrimidine + 5'-Deoxyadenosine + L-Methionine + Formate + CO (R03472, EC 4.1.99.17). Catalysed by phosphomethylpyrimidine synthase: thiC (F1728_12685).
7) 4-Amino-2-methyl-5-(phosphooxymethyl)pyrimidine => 4-Amino-5-hydroxymethyl-2-methylpyrimidine diphosphate. Reaction R04509. No gene is listed for this step.
8) 4-Amino-5-hydroxymethyl-2-methylpyrimidine diphosphate + 2-(2-Carboxy-4-methylthiazol-5-yl)ethyl phosphate => Thiamin monophosphate. 4-Amino-5-hydroxymethyl-2-methylpyrimidine diphosphate + 2-(2-Carboxy-4-methylthiazol-5-yl)ethyl phosphate <=> Thiamin monophosphate + Diphosphate + CO2 (R10712, EC 2.5.1.3). Catalysed by thiamine-phosphate pyrophosphorylase: F1728_15065.
9) Thiamin monophosphate => Thiamin diphosphate. ATP + Thiamin monophosphate <=> ADP + Thiamin diphosphate (R00617, EC 2.7.4.16). Catalysed by thiamine-monophosphate kinase: thiL (F1728_01230).

[Pantothenate biosynthesis, valine/L-aspartate => pantothenate (module M00119, partly present)]
1) L-Valine <=> 3-Methyl-2-oxobutanoic acid. L-Valine + 2-Oxoglutarate <=> 3-Methyl-2-oxobutanoic acid + L-Glutamate (R01214, EC 2.6.1.42). Catalysed by branched-chain amino acid aminotransferase: ilvE (F1728_12785), F1728_25840, F1728_30780.
2) 3-Methyl-2-oxobutanoic acid => 2-Dehydropantoate. 5,10-Methylenetetrahydrofolate + 3-Methyl-2-oxobutanoic acid + H2O <=> Tetrahydrofolate + 2-Dehydropantoate (R01226, EC 2.1.2.11). Catalysed by 3-methyl-2-oxobutanoate hydroxymethyltransferase: panB (F1728_02455).
3) 2-Dehydropantoate => (R)-Pantoate. Reaction R02472. No gene is listed for this step.
4) New starting compound: L-Aspartate => beta-Alanine. L-Aspartate <=> beta-Alanine + CO2 (R00489, EC 4.1.1.11). Catalysed by aspartate 1-decarboxylase: F1728_03865.
5) (R)-Pantoate + beta-Alanine => Pantothenate. ATP + (R)-Pantoate + beta-Alanine <=> AMP + Diphosphate + Pantothenate (R02473, EC 6.3.2.1). Catalysed by pantoate--beta-alanine ligase: F1728_09340.

[Menaquinone biosynthesis, futalosine pathway (module M00930, partly present)]
1) Chorismate => 3-[(1-Carboxyvinyl)oxy]benzoate. Chorismate <=> 3-[(1-Carboxyvinyl)oxy]benzoate + H2O (R10666, EC 4.2.1.151). Catalysed by chorismate dehydratase: F1728_11805.
2) 3-[(1-Carboxyvinyl)oxy]benzoate => 6-Amino-6-deoxyfutalosine. Reaction R10667. No gene is listed for this step.
3) 6-Amino-6-deoxyfutalosine => Futalosine. 6-Amino-6-deoxyfutalosine + H2O <=> Futalosine + Ammonia (R10695, EC 3.5.4.40). Catalysed by aminodeoxyfutalosine deaminase: F1728_11785.
4) Futalosine => Dehypoxanthine futalosine. Reaction R08587. No gene is listed for this step.
5) Dehypoxanthine futalosine => Cyclic dehypoxanthine futalosine. Dehypoxanthine futalosine + S-Adenosyl-L-methionine <=> Cyclic dehypoxanthine futalosine + 5'-Deoxyadenosine + L-Methionine (R08588, EC 1.21.98.1). Catalysed by cyclic dehypoxanthinyl futalosine synthase: mqnC (F1728_11800).
6) Cyclic dehypoxanthine futalosine => 1,4-Dihydroxy-6-naphthoate. Cyclic dehypoxanthine futalosine <=> 1,4-Dihydroxy-6-naphthoate + Glycerone (R08589, EC 4.1.99.29). Catalysed by 5,8-dihydroxy-2-naphthoate synthase: F1728_16890.

[Methanofuran biosynthesis (module M00935, partly present)]
1) D-Glyceraldehyde 3-phosphate => (5-Formylfuran-3-yl)methyl phosphate. (5-Formylfuran-3-yl)methyl phosphate + Orthophosphate + 2 H2O <=> 2 D-Glyceraldehyde 3-phosphate (R10935, EC 4.2.3.153). Catalysed by (5-formylfuran-3-yl)methyl phosphate synthase: F1728_28010.
2) (5-Formylfuran-3-yl)methyl phosphate => [5-(Aminomethyl)furan-3-yl]methyl phosphate. Reaction R11038. No gene is listed for this step.
3) [5-(Aminomethyl)furan-3-yl]methyl phosphate => [5-(Aminomethyl)furan-3-yl]methyl diphosphate. [5-(Aminomethyl)furan-3-yl]methyl phosphate + ATP <=> [5-(Aminomethyl)furan-3-yl]methyl diphosphate + ADP (R11039, EC 2.7.4.31). Catalysed by 5-(aminomethyl)-3-furanmethanol phosphate kinase: F1728_21730.
4) New starting compound: L-Tyrosine => Tyramine. Reaction R00736. No gene is listed for this step.
5) Tyramine => gamma-Glutamyltyramine. Reaction R10902. No gene is listed for this step.
6) [5-(Aminomethyl)furan-3-yl]methyl diphosphate + gamma-Glutamyltyramine => (4-{4-[2-(gamma-L-Glutamylamino)ethyl]phenoxymethyl}furan-2-yl)methanamine. [5-(Aminomethyl)furan-3-yl]methyl diphosphate + gamma-Glutamyltyramine <=> (4-{4-[2-(gamma-L-Glutamylamino)ethyl]phenoxymethyl}furan-2-yl)methanamine + Diphosphate (R11040, EC 2.5.1.131). Catalysed by (4-(4-[2-(gamma-L-glutamylamino)ethyl]phenoxymethyl)furan-2-yl)methanamine synthase: F1728_22320.

[Further reactions]
  (1R,6R)-6-Hydroxy-2-succinylcyclohexa-2,4-diene-1-carboxylate => 2-Succinylbenzoate. 2-Succinylbenzoate + H2O <=> (1R,6R)-6-Hydroxy-2-succinylcyclohexa-2,4-diene-1-carboxylate (R04031, EC 4.2.1.113). Catalysed by o-succinylbenzoate synthase: menC (F1728_02850).
  Demethylmenaquinol => Menaquinol. Demethylmenaquinol + S-Adenosyl-L-methionine <=> Menaquinol + S-Adenosyl-L-homocysteine (R09736, EC 2.1.1.163). Catalysed by demethylmenaquinone methyltransferase / 2-methoxy-6-polyprenyl-1,4-benzoquinol methylase: ubiE (F1728_09500).
  4-Hydroxybenzoate + all-trans-Polyprenyl diphosphate => 4-Hydroxy-3-polyprenylbenzoate. all-trans-Polyprenyl diphosphate + 4-Hydroxybenzoate <=> 4-Hydroxy-3-polyprenylbenzoate + Diphosphate (R05000, EC 2.5.1.39). Catalysed by 4-hydroxybenzoate polyprenyltransferase: F1728_18135.
  4-Hydroxy-3-polyprenylbenzoate => 2-Polyprenylphenol. 2-Polyprenylphenol + CO2 <=> 4-Hydroxy-3-polyprenylbenzoate (R04985, EC 4.1.1.98). Catalysed by 4-hydroxy-3-polyprenylbenzoate decarboxylase: F1728_09505, F1728_09690; flavin prenyltransferase: F1728_09495.
  2-Methoxy-6-all-trans-polyprenyl-1,4-benzoquinol => 5-Methoxy-2-methyl-3-(all-trans-polyprenyl)benzene-1,4-diol. S-Adenosyl-L-methionine + 2-Methoxy-6-all-trans-polyprenyl-1,4-benzoquinol <=> S-Adenosyl-L-homocysteine + 5-Methoxy-2-methyl-3-(all-trans-polyprenyl)benzene-1,4-diol (R09737, EC 2.1.1.201). Catalysed by demethylmenaquinone methyltransferase / 2-methoxy-6-polyprenyl-1,4-benzoquinol methylase: ubiE.
  Cob(II)yrinate a,c diamide => Adenosyl cobyrinate a,c diamide. 2 ATP + 2 Cob(II)yrinate a,c diamide + [Reduced NADPH---hemoprotein reductase] <=> 2 Triphosphate + 2 Adenosyl cobyrinate a,c diamide + [Oxidized NADPH---hemoprotein reductase] (R12184, EC 2.5.1.17). Catalysed by cob(I)alamin adenosyltransferase: F1728_30230.
  D-Fructose 6-phosphate => D-Mannose 6-phosphate. D-Mannose 6-phosphate <=> D-Fructose 6-phosphate (R00772, EC 5.3.1.8). Catalysed by mannose-6-phosphate isomerase: F1728_03600.
  6-(Hydroxymethyl)-7,8-dihydropterin => Dihydropteroate. 6-(Hydroxymethyl)-7,8-dihydropterin + 4-Aminobenzoate <=> Dihydropteroate + H2O (R03066, EC 2.5.1.15). Catalysed by dihydropteroate synthase: folP (F1728_20435).
  6-Hydroxymethyl-7,8-dihydropterin diphosphate => Dihydropteroate. 6-Hydroxymethyl-7,8-dihydropterin diphosphate + 4-Aminobenzoate <=> Diphosphate + Dihydropteroate (R03067, EC 2.5.1.15). Catalysed by dihydropteroate synthase: folP.
  Dihydropteroate => Dihydrofolate. ATP + Dihydropteroate + L-Glutamate <=> ADP + Orthophosphate + Dihydrofolate (R02237, EC 6.3.2.12, 6.3.2.17). Catalysed by dihydrofolate synthase / folylpolyglutamate synthase: F1728_01090.
  UDP-glucose => UDP-glucuronate. UDP-glucose + H2O + 2 NAD+ <=> UDP-glucuronate + 2 NADH + 2 H+ (R00286, EC 1.1.1.22). Catalysed by UDPglucose 6-dehydrogenase: F1728_02075.
  L-Gulonate => L-Gulono-1,4-lactone. L-Gulono-1,4-lactone + H2O <=> L-Gulonate (R02933, EC 3.1.1.17). Catalysed by gluconolactonase: F1728_09355, F1728_12480, F1728_12915, F1728_22610, F1728_26430.
  2-Oxo-3-hydroxy-4-phosphobutanoate <=> O-Phospho-4-hydroxy-L-threonine. O-Phospho-4-hydroxy-L-threonine + 2-Oxoglutarate <=> 2-Oxo-3-hydroxy-4-phosphobutanoate + L-Glutamate (R05085, EC 2.6.1.52). Catalysed by phosphoserine aminotransferase: serC (F1728_28810).
  3-Amino-2-oxopropyl phosphate => Pyridoxine phosphate. 3-Amino-2-oxopropyl phosphate + 1-Deoxy-D-xylulose 5-phosphate <=> Pyridoxine phosphate + Orthophosphate + 2 H2O (R05838, EC 2.6.99.2). Catalysed by pyridoxine 5-phosphate synthase: F1728_25990.
  Pyridoxine phosphate => Pyridoxal phosphate. Pyridoxine phosphate + Oxygen <=> Hydrogen peroxide + Pyridoxal phosphate (R00278, EC 1.4.3.5). Catalysed by pyridoxamine 5'-phosphate oxidase: F1728_10515.
  (2R)-O-Phospho-3-sulfolactate => (2R)-3-Sulfolactate. (2R)-O-Phospho-3-sulfolactate + H2O <=> (2R)-3-Sulfolactate + Orthophosphate (R05789, EC 3.1.3.71). Catalysed by 2-phosphosulfolactate phosphatase: F1728_03075.
  3-Aminopropanal => beta-Alanine. 3-Aminopropanal + NAD+ + H2O <=> beta-Alanine + NADH + H+ (R00904, EC 1.2.1.3). Catalysed by aldehyde dehydrogenase (NAD+): F1728_26480, F1728_30185.
  8-Amino-7-(carboxyamino)nonanoate => Dethiobiotin. 8-Amino-7-(carboxyamino)nonanoate + ATP <=> Dethiobiotin + ADP + Orthophosphate (R12934, EC 6.3.3.3). Catalysed by dethiobiotin synthetase: bioD.
  7,8-Dihydroneopterin 3'-triphosphate => 7,8-Dihydroneopterin. 7,8-Dihydroneopterin 3'-triphosphate + 3 H2O <=> 7,8-Dihydroneopterin + 3 Orthophosphate (R04620, EC 3.1.3.1). Catalysed by alkaline phosphatase D: F1728_16020, F1728_18550, F1728_23095.
  Chorismate => 4-Amino-4-deoxychorismate. Chorismate + L-Glutamine <=> 4-Amino-4-deoxychorismate + L-Glutamate (R01716, EC 2.6.1.85). Catalysed by para-aminobenzoate synthetase component II: F1728_02740.
  Heme => Heme O. Heme + H2O + trans,trans-Farnesyl diphosphate <=> Heme O + Diphosphate (R07411, EC 2.5.1.141). Catalysed by heme o synthase: cyoE (F1728_10005).
  Heme O => Heme A. Heme O + H2O + 2 Acceptor <=> Heme A + 2 Reduced acceptor (R07412, EC 1.17.99.9). Catalysed by heme a synthase: F1728_10000.
  GTP => 7,8-Dihydroneopterin 3'-triphosphate. GTP + H2O <=> 7,8-Dihydroneopterin 3'-triphosphate + Formate (R00424, EC 3.5.4.16). Catalysed by GTP cyclohydrolase IB: F1728_22670.
  7,8-Dihydroneopterin 3'-triphosphate => 6-Pyruvoyltetrahydropterin. 7,8-Dihydroneopterin 3'-triphosphate <=> 6-Pyruvoyltetrahydropterin + Triphosphate (R04286, EC 4.2.3.12). Catalysed by 6-pyruvoyltetrahydropterin/6-carboxytetrahydropterin synthase: F1728_08995, F1728_14210.
  4-Methyl-5-(2-phosphooxyethyl)thiazole + 4-Amino-5-hydroxymethyl-2-methylpyrimidine diphosphate => Thiamin monophosphate. 4-Amino-5-hydroxymethyl-2-methylpyrimidine diphosphate + 4-Methyl-5-(2-phosphooxyethyl)thiazole <=> Diphosphate + Thiamin monophosphate (R03223, EC 2.5.1.3). Catalysed by thiamine-phosphate pyrophosphorylase: F1728_15065.
  NAD+ => NADP+. ATP + NAD+ <=> ADP + NADP+ (R00104, EC 2.7.1.23). Catalysed by NAD+ kinase: F1728_00275.
  Tetrahydrofolate <=> THF-L-glutamate. ATP + Tetrahydrofolate + L-Glutamate <=> ADP + Orthophosphate + THF-L-glutamate (R00942, EC 6.3.2.17). Catalysed by dihydrofolate synthase / folylpolyglutamate synthase: F1728_01090.
  UDP-glucuronate <=> UDP-D-galacturonate (R01385, EC 5.1.3.6). Catalysed by UDP-glucuronate 4-epimerase: F1728_06125.
  Enzyme N6-(dihydrolipoyl)lysine <=> Enzyme N6-(lipoyl)lysine. Enzyme N6-(dihydrolipoyl)lysine + NAD+ <=> Enzyme N6-(lipoyl)lysine + NADH + H+ (R07618, EC 1.8.1.4). Catalysed by dihydrolipoyl dehydrogenase: lpdA (F1728_22600), lpdA (F1728_28310).
  L-Methionine => S-Adenosyl-L-methionine. Orthophosphate + Diphosphate + S-Adenosyl-L-methionine <=> ATP + L-Methionine + H2O (R00177, EC 2.5.1.6). Catalysed by S-adenosylmethionine synthetase: F1728_04005, F1728_26525.
  Nicotinamide => Nicotinate. Nicotinamide + H2O <=> Nicotinate + Ammonia (R01268, EC 3.5.1.19). Catalysed by nicotinamidase/pyrazinamidase: pncA (F1728_21980).
  Nicotinate => Nicotinate D-ribonucleotide. Nicotinate D-ribonucleotide + Diphosphate + ADP + Orthophosphate <=> Nicotinate + 5-Phospho-alpha-D-ribose 1-diphosphate + ATP + H2O + H+ (R01724, EC 6.3.4.21). Catalysed by nicotinate phosphoribosyltransferase: F1728_21960.
  Cob(I)alamin => Cobamide coenzyme. ATP + Cob(I)alamin <=> Triphosphate + Cobamide coenzyme (R01492, EC 2.5.1.17). Catalysed by cob(I)alamin adenosyltransferase: F1728_30230.
  L-Cysteine => [Enzyme]-S-sulfanylcysteine. [Enzyme]-cysteine + L-Cysteine <=> [Enzyme]-S-sulfanylcysteine + L-Alanine (R07460, EC 2.8.1.7). Catalysed by cysteine desulfurase: F1728_12725, F1728_19270, F1728_27325.
  Octanoic acid => [Lipoyl-carrier protein E2]-N6-octanoyl-L-lysine. ATP + Octanoic acid + Lipoyl-carrier protein E2 <=> [Lipoyl-carrier protein E2]-N6-octanoyl-L-lysine + AMP + Diphosphate (R12429, EC 6.3.1.20). Catalysed by lipoate---protein ligase: F1728_22595.
  THF-polyglutamate <=> THF-polyglutamate. ATP + THF-polyglutamate(n) + L-Glutamate <=> ADP + Orthophosphate + THF-polyglutamate(n+1) (R04241, EC 6.3.2.17). Catalysed by dihydrofolate synthase / folylpolyglutamate synthase: F1728_01090.

[Other genes on the map]
  folK (F1728_00625): 2-amino-4-hydroxy-6-hydroxymethyldihydropteridine diphosphokinase [K00950; EC 2.7.6.3]
  folK (F1728_23445): 2-amino-4-hydroxy-6-hydroxymethyldihydropteridine diphosphokinase [K00950; EC 2.7.6.3]

[Modules complete in this genome]
  Adenine ribonucleotide biosynthesis, IMP => ADP,ATP (M00049)
  Pyrimidine ribonucleotide biosynthesis, UMP => UDP/UTP,CDP/CTP (M00052)
  C1-unit interconversion, prokaryotes (M00140)
  Coenzyme A biosynthesis, pantothenate => CoA (M00120)
  Biotin biosynthesis, pimeloyl-ACP/CoA => biotin (M00123)
  Lipoic acid biosynthesis, plants and bacteria, octanoyl-ACP => dihydrolipoyl-E2/H (M00881)
  Molybdenum cofactor biosynthesis, GTP => molybdenum cofactor (M00880)
